One subsystem of blankName (saracardoso/Metabolic_Models), a genome-scale metabolic model of Homo sapiens: 22 reactions and 11 genes.

reaction | equation | compartment | EC | gene rule | PMID
MAR01174 | 3-oxo-10(R)-hydroxy-octadeca-(6E,8E,12Z)-trienoate + CoA → 8(R)-hydroxy-hexadeca-(4E,6E,10Z)-trienoate + acetyl-CoA | mitochondria | 2.3.1.16, 1.1.1.211 | HADHA and HADHB and ACAA2 | 11356170
MAR01175 | 8(R)-hydroxy-hexadeca-(4E,6E,10Z)-trienoate + O2 → 8(R)-hydroxy-hexadeca-(2E,4E,6E,10Z)-tetraenoate + H2O2 | mitochondria | 1.3.3.6 | ACOX3 or ACOX1 | 11356170
MAR01176 | 8(R)-hydroxy-hexadeca-(2E,4E,6E,10Z)-tetraenoate + H+ + NADPH → 8(R)-hydroxy-hexadeca-(2E,6E,10Z)-trienoate + NADP+ | mitochondria | 1.3.1.34 | DECR1 or DECR2 | 11356170
MAR01177 | 8(R)-hydroxy-hexadeca-(2E,6E,10Z)-trienoate + H2O → 3(S),8(R)-dihydroxy-(6E,10Z)-hexadecadienoate | mitochondria | 4.2.1.17 | HADHA and EHHADH and ECHS1 | 11356170
MAR01178 | 3(S),8(R)-dihydroxy-(6E,10Z)-hexadecadienoate + NAD+ → 3-oxo-8(R)-hydroxy-hexadeca-(6E,10Z)-dienoate + H+ + NADH | mitochondria | 1.1.1.35, 1.1.1.211 | HSD17B10 and HADHA and HADH | 11356170
MAR01179 | 3-oxo-8(R)-hydroxy-hexadeca-(6E,10Z)-dienoate + CoA → 6(R)-hydroxy-tetradeca-(4E,8Z)-dienoate + acetyl-CoA | mitochondria | 2.3.1.16, 1.1.1.211 | HADHA and HADHB and ACAA2 | 11356170
MAR01180 | 6(R)-hydroxy-tetradeca-(4E,8Z)-dienoate + O2 → 6(R)-hydroxy-tetradeca-(2E,4E,8Z)-trienoate + H2O2 | mitochondria | 1.3.3.6 | ACOX3 or ACOX1 | 11356170
MAR01181 | 6(R)-hydroxy-tetradeca-(2E,4E,8Z)-trienoate + H+ + NADPH ⇌ 6(R)-hydroxy-tetradeca-(2E,8Z)-dienoate + NADP+ | mitochondria | 1.3.1.34 | DECR1 or DECR2 | 11356170
MAR01182 | 6(R)-hydroxy-tetradeca-(2E,8Z)-dienoate + H2O → 3(S),6(R)-dihydroxy-tetradec-(8Z)-enoate | mitochondria | 4.2.1.17 | HADHA and EHHADH and ECHS1 | 11356170
MAR01183 | 3(S),6(R)-dihydroxy-tetradec-(8Z)-enoate + NAD+ → 3-oxo-6(R)-hydroxy-tetradec-8-cis-enoate + H+ + NADH | mitochondria | 1.1.1.35, 1.1.1.211 | HSD17B10 and HADHA and HADH | 11356170
MAR01184 | 3-oxo-6(R)-hydroxy-tetradec-8-cis-enoate + CoA → 4(R)-hydroxy-dodec-(6Z)-enoate + acetyl-CoA | mitochondria | 2.3.1.16, 1.1.1.211 | HADHA and HADHB and ACAA2 | 11356170
MAR01221 | 3-oxo-8(S)-hydroxy-hexadeca-(6E,10Z)-dienoate + CoA ⇌ 6(S)-hydroxy-tetradeca-(4E,8Z)-dienoate + acetyl-CoA | mitochondria | 2.3.1.16, 1.1.1.211 | HADHA and HADHB and ACAA2 | 11356170
MAR01223 | 6(S)-hydroxy-tetradeca-(4E,8Z)-dienoate + O2 → 6(S)-hydroxy-tetradeca-(2E,4E,8Z)-trienoate + H2O2 | mitochondria | 1.3.3.6 | ACOX3 or ACOX1 | 11356170
MAR01222 | 6(S)-hydroxy-tetradeca-(2E,4E,8Z)-trienoate + H+ + NADPH ⇌ 6(S)-hydroxy-tetradeca-(2E,8Z)-dienoate + NADP+ | mitochondria | 1.3.1.34 | DECR1 or DECR2 | 11356170
MAR01224 | 6(S)-hydroxy-tetradeca-(2E,8Z)-dienoate + H2O → 3(S),6(S)-dihydroxy-tetradec-(8Z)-enoate | mitochondria | 4.2.1.17 | HADHA and EHHADH and ECHS1 | 11356170
MAR01225 | 3(S),6(S)-dihydroxy-tetradec-(8Z)-enoate + NAD+ → 3-oxo-6(S)-hydroxy-tetradec-(8Z)-enoate + H+ + NADH | mitochondria | 1.1.1.35, 1.1.1.211 | HSD17B10 and HADHA and HADH | 11356170
MAR01226 | 3-oxo-6(S)-hydroxy-tetradec-(8Z)-enoate + CoA → 4(S)-hydroxy-dodec-(6Z)-enoate + acetyl-CoA | mitochondria | 2.3.1.16, 1.1.1.211 | HADHA and HADHB and ACAA2 | 11356170
MAR01216 | 3-oxo-10(S)-hydroxy-octadeca-(6E,8E,12Z)-trienoate + CoA → 8(S)-hydroxy-hexadeca-(4E,6E,10Z)-trienoate + acetyl-CoA | mitochondria | 2.3.1.16, 1.1.1.211 | HADHA and HADHB and ACAA2 | 11356170
MAR01217 | 8(S)-hydroxy-hexadeca-(4E,6E,10Z)-trienoate + O2 → 8(S)-hydroxy-hexadeca-(2E,4E,6E,10Z)-tetraenoate + H2O2 | mitochondria | 1.3.3.6 | ACOX3 or ACOX1 | 11356170
MAR01218 | 8(S)-hydroxy-hexadeca-(2E,4E,6E,10Z)-tetraenoate + H+ + NADPH → 8(S)-hydroxy-hexadeca-(2E,6E,10Z)-trienoate + NADP+ | mitochondria | 1.3.1.34 | DECR1 or DECR2 | 11356170
MAR01219 | 3(S),8(S)-dihydroxy-(6E,10Z)-hexadecadienoate ⇌ 8(S)-hydroxy-hexadeca-(2E,6E,10Z)-trienoate + H2O | mitochondria | 4.2.1.17 | HADHA and EHHADH and ECHS1 | 11356170
MAR01220 | 3(S),8(S)-dihydroxy-(6E,10Z)-hexadecadienoate + NAD+ ⇌ 3-oxo-8(S)-hydroxy-hexadeca-(6E,10Z)-dienoate + H+ + NADH | mitochondria | 1.1.1.35, 1.1.1.211 | HSD17B10 and HADHA and HADH | 11356170

Genes: HADHA, HADHB, ACAA2, ACOX3, ACOX1, DECR1, DECR2, EHHADH, ECHS1, HSD17B10, HADH

Subsystem: Beta oxidation of poly-unsaturated fatty acids (mitochondrial)